Methanothermobacter_A_sp_ (MetabioinfomicsLab/Sanguineti_2025_code): seed.pwy447
Organism: an organism or community that the file does not name
33 reactions and 1 gene.

1. Butanoate:CoA ligase (AMP-forming), EC 6.2.1.3
   ATP + CoA + Butyrate → H+ + PPi + AMP + Butyryl-CoA  (cytosol)
   Genes: mca_mca_bin_63425_contig_83482_916_2565

2. Palmitate:CoA ligase (AMP-forming), EC 6.2.1.3
   ATP + CoA + Palmitate → H+ + PPi + AMP + Palmitoyl-CoA  (cytosol)
   Genes: mca_mca_bin_63425_contig_83482_916_2565

3. FACOAL140(ISO), EC 6.2.1.3
   ATP + CoA + fa1 → PPi + AMP + fa1coa  (cytosol)
   Genes: mca_mca_bin_63425_contig_83482_916_2565

4. FACOAL150(anteiso), EC 6.2.1.3
   ATP + CoA + fa4 → PPi + AMP + fa4coa  (cytosol)
   Genes: mca_mca_bin_63425_contig_83482_916_2565

5. FACOAL150(ISO), EC 6.2.1.3
   ATP + CoA + fa3 → PPi + AMP + fa3coa  (cytosol)
   Genes: mca_mca_bin_63425_contig_83482_916_2565

6. FACOAL160(ISO), EC 6.2.1.3
   ATP + CoA + fa6 → PPi + AMP + fa6coa  (cytosol)
   Genes: mca_mca_bin_63425_contig_83482_916_2565

7. FACOAL170(anteiso), EC 6.2.1.3
   ATP + CoA + fa12 → PPi + AMP + fa12coa  (cytosol)
   Genes: mca_mca_bin_63425_contig_83482_916_2565

8. FACOAL170(ISO), EC 6.2.1.3
   ATP + CoA + fa11 → PPi + AMP + fa11coa  (cytosol)
   Genes: mca_mca_bin_63425_contig_83482_916_2565

9. acyl-coenzyme A ligase, EC 6.2.1.3
   ATP + CoA + Myristic acid → H+ + PPi + AMP + Myristoyl-CoA  (cytosol)
   Genes: mca_mca_bin_63425_contig_83482_916_2565

10. fatty-acid-CoA ligase (decanoate transport via vectoral Co-A coupling), EC 6.2.1.3
   ATP [cytosol] + CoA [cytosol] + H+ [extracellular space] + Decanoate [extracellular space] → 2 H+ [cytosol] + PPi [cytosol] + AMP [cytosol] + Decanoyl-CoA [cytosol]
   Genes: mca_mca_bin_63425_contig_83482_916_2565

11. fatty-acid-CoA ligase (dodecanoate transport via vectoral Co-A coupling), EC 6.2.1.3
   ATP [cytosol] + CoA [cytosol] + H+ [extracellular space] + ddca [extracellular space] → 2 H+ [cytosol] + PPi [cytosol] + AMP [cytosol] + Lauroyl-CoA [cytosol]
   Genes: mca_mca_bin_63425_contig_83482_916_2565

12. fatty-acid-CoA ligase (tetradecanoate transport via vectoral Co-A coupling), EC 6.2.1.3
   ATP [cytosol] + CoA [cytosol] + H+ [extracellular space] + Myristic acid [extracellular space] → 2 H+ [cytosol] + PPi [cytosol] + AMP [cytosol] + Myristoyl-CoA [cytosol]
   Genes: mca_mca_bin_63425_contig_83482_916_2565

13. fatty-acid-CoA ligase (tetradecenoate transport via vectoral Co-A coupling), EC 6.2.1.3
   ATP [cytosol] + CoA [cytosol] + H+ [extracellular space] + tetradecenoate [extracellular space] → H+ [cytosol] + PPi [cytosol] + AMP [cytosol] + Tetradecenoyl-CoA [cytosol]
   Genes: mca_mca_bin_63425_contig_83482_916_2565

14. fatty-acid-CoA ligase (hexadecanoate transport via vectoral Co-A coupling), EC 6.2.1.3
   ATP [cytosol] + CoA [cytosol] + H+ [extracellular space] + Palmitate [extracellular space] → 2 H+ [cytosol] + PPi [cytosol] + AMP [cytosol] + Palmitoyl-CoA [cytosol]
   Genes: mca_mca_bin_63425_contig_83482_916_2565

15. fatty-acid-CoA ligase (hexadecenoate transport via vectoral Co-A coupling), EC 6.2.1.3
   ATP [cytosol] + CoA [cytosol] + H+ [extracellular space] + hexadecenoate [extracellular space] → H+ [cytosol] + PPi [cytosol] + AMP [cytosol] + Hexadecenoyl-CoA [cytosol]
   Genes: mca_mca_bin_63425_contig_83482_916_2565

16. fatty-acid-CoA ligase (octadecanoate transport via vectoral Co-A coupling), EC 6.2.1.3
   ATP [cytosol] + CoA [cytosol] + H+ [extracellular space] + ocdca [extracellular space] → 2 H+ [cytosol] + PPi [cytosol] + AMP [cytosol] + strcoa [cytosol]
   Genes: mca_mca_bin_63425_contig_83482_916_2565

17. fatty-acid-CoA ligase (octadecenoate transport via vectoral Co-A coupling), EC 6.2.1.3
   ATP [cytosol] + CoA [cytosol] + H+ [extracellular space] + octadecenoate [extracellular space] → H+ [cytosol] + PPi [cytosol] + AMP [cytosol] + Octadecenoyl-CoA [cytosol]
   Genes: mca_mca_bin_63425_contig_83482_916_2565

18. fatty-acid-CoA ligase (hexanoate transport via vectoral Co-A coupling), EC 6.2.1.3
   ATP [cytosol] + CoA [cytosol] + H+ [extracellular space] + Hexanoate [extracellular space] → 2 H+ [cytosol] + PPi [cytosol] + AMP [cytosol] + Hexanoyl-CoA [cytosol]
   Genes: mca_mca_bin_63425_contig_83482_916_2565

19. fatty-acid-CoA ligase (octanoate transport via vectoral Co-A coupling), EC 6.2.1.3
   ATP [cytosol] + CoA [cytosol] + H+ [extracellular space] + octanoate [extracellular space] → 2 H+ [cytosol] + PPi [cytosol] + AMP [cytosol] + Octanoyl-CoA [cytosol]
   Genes: mca_mca_bin_63425_contig_83482_916_2565

20. octanoyl-CoA ligase, EC 6.2.1.3
   ATP + CoA + octanoate → H+ + PPi + AMP + Octanoyl-CoA  (cytosol)
   Genes: mca_mca_bin_63425_contig_83482_916_2565

21. fatty-acid--CoA ligase (octadecynoate), EC 6.2.1.3
   ATP + CoA + octadecynoate → PPi + AMP + Octadecynoyl-CoA  (cytosol)
   Genes: mca_mca_bin_63425_contig_83482_916_2565

22. acyl-coenzyme A ligase, EC 6.2.1.3
   ATP + CoA + ocdca → H+ + PPi + AMP + strcoa  (cytosol)
   Genes: mca_mca_bin_63425_contig_83482_916_2565

23. acyl-coenzyme A ligase, EC 6.2.1.3
   ATP + CoA + ddca → H+ + PPi + AMP + Lauroyl-CoA  (cytosol)
   Genes: mca_mca_bin_63425_contig_83482_916_2565

24. fatty-acid--CoA ligase (decanoate), peroxisomal, EC 6.2.1.3
   ATP + CoA + Decanoate → H+ + PPi + AMP + Decanoyl-CoA  (cytosol)
   Genes: mca_mca_bin_63425_contig_83482_916_2565

25. fatty-acid--CoA ligase (Iso-C16:1), EC 6.2.1.3
   ATP + CoA + Fatty acid (Iso-C16:1) ⇌ H+ + PPi + AMP + Iso-C16:1 CoA  (cytosol)
   Genes: mca_mca_bin_63425_contig_83482_916_2565

26. fatty-acid--CoA ligase (anteiso-C17:1), EC 6.2.1.3
   ATP + CoA + Fatty acid (Anteiso-C17:1) ⇌ H+ + PPi + AMP + Anteiso-C17:1 CoA  (cytosol)
   Genes: mca_mca_bin_63425_contig_83482_916_2565

27. fatty-acid--CoA ligase (Iso-C17:1), EC 6.2.1.3
   ATP + CoA + Fatty acid (Iso-C17:1) ⇌ H+ + PPi + AMP + Iso-C17:1 CoA  (cytosol)
   Genes: mca_mca_bin_63425_contig_83482_916_2565

28. fatty-acid--CoA ligase (Iso-C14:0), EC 6.2.1.3
   ATP + CoA + fa1 → PPi + AMP + Iso-C14:0 CoA  (cytosol)
   Genes: mca_mca_bin_63425_contig_83482_916_2565

29. fatty-acid--CoA ligase (anteiso-C15:0), EC 6.2.1.3
   ATP + CoA + fa4 → PPi + AMP + Anteiso-C15:0 CoA  (cytosol)
   Genes: mca_mca_bin_63425_contig_83482_916_2565

30. fatty-acid--CoA ligase (Iso-C15:0), EC 6.2.1.3
   ATP + CoA + fa3 → PPi + AMP + Iso-C15:0 CoA  (cytosol)
   Genes: mca_mca_bin_63425_contig_83482_916_2565

31. fatty-acid--CoA ligase (Iso-C16:0), EC 6.2.1.3
   ATP + CoA + fa6 → PPi + AMP + Iso-C16:0 CoA  (cytosol)
   Genes: mca_mca_bin_63425_contig_83482_916_2565

32. fatty-acid--CoA ligase (Iso-C17:0), EC 6.2.1.3
   ATP + CoA + fa11 → PPi + AMP + Iso-C17:0 CoA  (cytosol)
   Genes: mca_mca_bin_63425_contig_83482_916_2565

33. acyl coa transferase (c18:1(c9)), EC 6.2.1.3
   ATP + CoA + Oleate → H+ + PPi + AMP + cis-octadec-9-enoyl-coa  (cytosol)
   Genes: mca_mca_bin_63425_contig_83482_916_2565